Lactobacillus sp. UMNPBX4 (Tjmoutinho/Lactobacillus): Reactions with no subsystem (part 2 of 2)
Organism: Lactobacillus sp. UMNPBX4
256 reactions and 181 genes.

reaction | equation | compartment | EC | gene rule | PMID
rxn12637_c: aminopeptidase | H2O + gly-asp-L ⇌ Glycine + L-Aspartate | cytosol | 3.4.13.18 | 2042043_._3_._peg_._1600 or 2042043_._3_._peg_._193 | -
rxn12846_c: Gly-Phe aminopeptidase | H2O + Gly-Phe ⇌ Glycine + L-Phenylalanine | cytosol | 3.4.11.2 | 2042043_._3_._peg_._1600 or 2042043_._3_._peg_._193 | -
rxn12641_c: aminopeptidase | H2O + L-alanylglycine ⇌ Glycine + L-Alanine | cytosol | 3.4.13.18 | 2042043_._3_._peg_._1600 or 2042043_._3_._peg_._193 | -
rxn12847_c: Gly-Try aminopeptidase | H2O + Gly-Tyr ⇌ Glycine + L-Tyrosine | cytosol | 3.4.11.2 | 2042043_._3_._peg_._1600 or 2042043_._3_._peg_._193 | -
rxn12646_c: aminopeptidase | H2O + Gly-Gln ⇌ Glycine + L-Glutamine | cytosol | 3.4.13.18 | 2042043_._3_._peg_._1600 or 2042043_._3_._peg_._193 | -
rxn12844_c: Gly-Cys aminopeptidase | H2O + Gly-Cys ⇌ Glycine + L-Cysteine | cytosol | 3.4.11.2 | 2042043_._3_._peg_._1600 or 2042043_._3_._peg_._193 | -
rxn12634_c: methionyl aminopeptidase | H2O + gly-glu-L ⇌ L-Glutamate + Glycine | cytosol | - | 2042043_._3_._peg_._1600 or 2042043_._3_._peg_._193 | -
rxn01210_c: 10-Formyltetrahydrofolate:L-glutamate ligase (ADP-forming) | ATP + L-Glutamate + 10-Formyltetrahydrofolate → ADP + Phosphate + H+ + 10-Formyl-THF-L-glutamate | cytosol | 6.3.2.12, 6.3.2.17 | 2042043_._3_._peg_._1420 and 2042043_._3_._peg_._1420 | -
rxn12640_c: methionyl aminopeptidase | H2O + ala-L-glu-L ⇌ L-Glutamate + L-Alanine | cytosol | - | 2042043_._3_._peg_._1600 or 2042043_._3_._peg_._193 | -
rxn02339_c: 4-Hydroxy-L-glutamate:2-oxoglutarate aminotransferase | 2-Oxoglutarate + 4-Hydroxy-L-glutamate ⇌ L-Glutamate + 4-Hydroxy-2-oxoglutarate | cytosol | 2.6.1.23 | 2042043_._3_._peg_._1367 | -
rxn00181_c: ATP:L-glutamate 1-phosphotransferase | ATP + L-Glutamate + H+ ⇌ ADP + L-Glutamyl 1-phosphate | cytosol | 2.7.2.13 | 2042043_._3_._peg_._139 | -
rxn12644_c: methionyl aminopeptidase | H2O + ala-L-Thr-L ⇌ L-Alanine + L-Threonine | cytosol | - | 2042043_._3_._peg_._1600 or 2042043_._3_._peg_._193 | -
rxn12639_c: aminopeptidase | H2O + Ala-Gln ⇌ L-Alanine + L-Glutamine | cytosol | 3.4.13.18 | 2042043_._3_._peg_._1600 or 2042043_._3_._peg_._193 | -
rxn12633_c: aminopeptidase | H2O + ala-L-asp-L ⇌ L-Alanine + L-Aspartate | cytosol | 3.4.13.18 | 2042043_._3_._peg_._1600 or 2042043_._3_._peg_._193 | -
rxn12642_c: aminopeptidase | H2O + Ala-His ⇌ L-Alanine + L-Histidine | cytosol | 3.4.13.18 | 2042043_._3_._peg_._1600 or 2042043_._3_._peg_._193 | -
rxn12636_c: methionyl aminopeptidase | H2O + H+ + met-L-ala-L ⇌ L-Alanine + L-Methionine | cytosol | - | 2042043_._3_._peg_._1600 or 2042043_._3_._peg_._193 | -
rxn12635_c: aminopeptidase | H2O + Gly-Met ⇌ Glycine + L-Methionine | cytosol | 3.4.13.18 | 2042043_._3_._peg_._1600 or 2042043_._3_._peg_._193 | -
rxn12845_c: Gly-Leu aminopeptidase | H2O + Gly-Leu ⇌ Glycine + L-Leucine | cytosol | 3.4.11.2 | 2042043_._3_._peg_._1600 or 2042043_._3_._peg_._193 | -
rxn03094_c: Glycodeoxycholate amidohydrolase | H2O + Glycodeoxycholate ⇌ Glycine + Deoxycholate | cytosol | 3.5.1.24 | 2042043_._3_._peg_._1258 | -
rxn12645_c: methionyl aminopeptidase | H2O + gly-asn-L ⇌ Glycine + L-Asparagine | cytosol | - | 2042043_._3_._peg_._1600 or 2042043_._3_._peg_._193 | -
rxn03095_c: Taurodeoxycholate amidohydrolase | H2O + Taurodeoxycholate ⇌ Taurine + Deoxycholate | cytosol | 3.5.1.24 | 2042043_._3_._peg_._1258 | -
rxn09310_c: thiazole phosphate synthesis | ATP + L-Tyrosine + L-Cysteine + 1-deoxy-D-xylulose5-phosphate → H2O + CO2 + PPi + AMP + L-Alanine + 2 H+ + 4-Methyl-5--2-phosphoethyl-thiazole + 4-Hydroxy-benzylalcohol | cytosol | - | 2042043_._3_._peg_._1447 | -
rxn00771_c: ATP:D-ribose-5-phosphate 1-phosphotransferase | ATP + H+ + ribose-5-phosphate ⇌ ADP + Ribose 1,5-bisphosphate | cytosol | 2.7.1.18 | 2042043_._3_._peg_._701 | -
rxn10304_c: isopentadecanoyl-lipoteichoic acid synthesis (n=24), linked, glucose substituted | 24 UDP-glucose + Isopentadecanoyllipoteichoic acid (n=24), linked, unsubstituted ⇌ 24 UDP + Isopentadecanoyllipoteichoic acid (n=24), linked, glucose substituted | cytosol | 2.4.1.52 | 2042043_._3_._peg_._1250 | -
rxn10225_c: isohexadecanoyl-phosphatidate cytidylyltransferase | CTP + 1,2-diisohexadecanoyl-sn-glycerol 3-phosphate ⇌ PPi + H+ + CDP-1,2-diisohexadecanoylglycerol | cytosol | 2.7.7.41 | 2042043_._3_._peg_._1756 | -
rxn03463_c: rxn03463 | CMP-N-acetylneuraminate + GT1a ⇌ CMP + H+ + GQ1 | cytosol | 2.4.99.8 | 2042043_._3_._peg_._186 | -
rxn00816_c: Lactose galactohydrolase | H2O + LACT ⇌ D-Glucose + Galactose | cytosol | 3.2.1.108, 3.2.1.23 | 2042043_._3_._peg_._1866 or 2042043_._3_._peg_._1863 or 2042043_._3_._peg_._1867 or 2042043_._3_._peg_._1863 | -
rxn08934_c: Maltodextrin glucosidase (maltopentaose) | H2O + Maltopentaose ⇌ D-Glucose + Maltotetraose | cytosol | - | 2042043_._3_._peg_._1054 | -
rxn08935_c: Maltodextrin glucosidase (maltohexaose) | H2O + Maltohexaose ⇌ D-Glucose + Maltopentaose | cytosol | - | 2042043_._3_._peg_._1054 | -
rxn08933_c: Maltodextrin glucosidase (maltotetraose) | H2O + Maltotetraose ⇌ D-Glucose + Amylotriose | cytosol | - | 2042043_._3_._peg_._1054 | -
rxn00223_c: D-glucose aldose-ketose-isomerase | D-Glucose ⇌ D-Fructose | cytosol | 5.3.1.5 | 2042043_._3_._peg_._1359 | -
rxn00547_c: ATP:D-fructose 6-phosphotransferase | ATP + D-Fructose ⇌ ADP + H+ + D-fructose-6-phosphate | cytosol | 2.7.1.1, 2.7.1.4 | 2042043_._3_._peg_._379 | -
rxn00557_c: ITP:D-fructose-6-phosphate 1-phosphotransferase | ITP + D-fructose-6-phosphate ⇌ H+ + IDP + D-fructose-1,6-bisphosphate | cytosol | 2.7.1.11 | 2042043_._3_._peg_._226 or 2042043_._3_._peg_._227 | -
rxn00556_c: UTP:D-fructose-6-phosphate 1-phosphotransferase | UTP + D-fructose-6-phosphate ⇌ UDP + H+ + D-fructose-1,6-bisphosphate | cytosol | 2.7.1.11 | 2042043_._3_._peg_._226 or 2042043_._3_._peg_._227 | -
rxn04043_c: ADP:D-fructose-6-phosphate 1-phosphotransferase | ADP + D-fructose-6-phosphate ⇌ AMP + 2 H+ + D-fructose-1,6-bisphosphate | cytosol | 2.7.1.146 | 2042043_._3_._peg_._1122 | -
rxn00554_c: CTP:D-fructose-6-phosphate 1-phosphotransferase | CTP + D-fructose-6-phosphate ⇌ H+ + CDP + D-fructose-1,6-bisphosphate | cytosol | 2.7.1.11 | 2042043_._3_._peg_._226 or 2042043_._3_._peg_._227 | -
rxn00559_c: D-mannose-6-phosphate aldose-ketose-isomerase | D-mannose-6-phosphate ⇌ D-fructose-6-phosphate | cytosol | 5.3.1.8 | 2042043_._3_._peg_._1365 | -
rxn00558_c: D-glucose-6-phosphate aldose-ketose-isomerase | D-glucose-6-phosphate ⇌ D-fructose-6-phosphate | cytosol | 5.3.1.9 | 2042043_._3_._peg_._1359 | -
rxn08936_c: Maltodextrin glucosidase (maltoheptaose) | H2O + Maltoheptaose ⇌ D-Glucose + Maltohexaose | cytosol | - | 2042043_._3_._peg_._1054 | -
rxn03462_c: Gal-beta1->3GalNAc-beta1->4Gal-beta1->4Glc-beta1->1'Cer galactohydrolase | H2O + GA1 ⇌ Galactose + GA2 | cytosol | 3.2.1.23 | 2042043_._3_._peg_._1863 | -
rxn05814_c: ATP:nucleoside-phosphate phosphotransferase | ATP + Nucleoside phosphate ⇌ ADP + NDP | cytosol | 2.7.4.4 | 2042043_._3_._peg_._182 | -
rxn10317_c: myristoyl-lipoteichoic acid synthesis (n=24), unlinked, D-alanine substituted | 24 ATP + 24 D-Alanine + Myristoyllipoteichoic acid (n=24), linked, unsubstituted → 24 PPi + 24 AMP + 50 H+ + Myristoyllipoteichoic acid (n=24), linked, D-alanine substituted | cytosol | - | 2042043_._3_._peg_._253 | -
rxn08308_c: CDP-diacylglycerol synthetase (n-C14:1) | CTP + 1,2-ditetradec-7-enoyl-sn-glycerol 3-phosphate ⇌ PPi + H+ + CDP-1,2-ditetradec-7-enoylglycerol | cytosol | 2.7.7.41 | 2042043_._3_._peg_._1756 | -
rxn05733_c: O3-acetyl-L-serine:thiosulfate 2-amino-2-carboxyethyltransferase (reducing, L-cysteine-forming) | H2S2O3 + O-Acetyl-L-serine + trdrd → Acetate + H+ + Sulfite + L-Cysteine + trdox | cytosol | 2.5.1.47, 2.5.1.49 | 2042043_._3_._peg_._1776 | -
rxn00265_c: citrate oxaloacetate-lyase (forming acetate from the pro-S carboxymethyl group of citrate) | Citrate ⇌ Acetate + Oxaloacetate | cytosol | 4.1.3.6 | 2042043_._3_._peg_._2055 or 2042043_._3_._peg_._2056 or 2042043_._3_._peg_._2054 | -
rxn03185_c: rxn03185 | CMP-N-acetylneuraminate + GD1a ⇌ CMP + H+ + GT1b | cytosol | 2.4.99.8 | 2042043_._3_._peg_._186 | -
rxn02687_c: rxn02687 | NAD + (R)-Mandelate ⇌ NADH + H+ + Benzoylformate | cytosol | 1.1.1.379, 1.2.1.- | 2042043_._3_._peg_._2023 | -
rxn02703_c: ATP:sedoheptulose 1-phosphotransferase | ATP + Volemulose ⇌ ADP + Sedoheptulose 1-phosphate | cytosol | 2.7.1.3 | 2042043_._3_._peg_._1139 | -
rxn08521_c: reduced-riboflavin:NAD+ oxidoreductase | NADH + 2 H+ + Riboflavin ⇌ NAD + Reduced riboflavin | cytosol | 1.5.1.30, 1.5.1.41 | 2042043_._3_._peg_._189 | -
rxn10060_c: NAD kinase (dTTP) | NAD + TTP ⇌ NADP + H+ + dTDP | cytosol | 2.7.1.23 | 2042043_._3_._peg_._1575 | -
rxn12638_c: methionyl aminopeptidase | H2O + gly-pro-L → Glycine + L-Proline | cytosol | - | 2042043_._3_._peg_._1600 or 2042043_._3_._peg_._193 | -
rxn10222_c: isotetradecanoyl-phosphatidate cytidylyltransferase | CTP + 1,2-diisotetradecanoyl-sn-glycerol 3-phosphate ⇌ PPi + H+ + CDP-1,2-diisotetradecanoylglycerol | cytosol | 2.7.7.41 | 2042043_._3_._peg_._1756 | -
rxn08792_c: lactate oxidation | L-Lactate + Ubiquinone-8 → Pyruvate + Ubiquinol-8 | cytosol | 1.1.2.3 | 2042043_._3_._peg_._1333 or 2042043_._3_._peg_._2 or 2042043_._3_._peg_._2049 | -
rxn03848_c: Biuret amidohydrolase | H2O + H+ + Biuret ⇌ CO2 + NH3 + Urea | cytosol | 3.5.1.84 | 2042043_._3_._peg_._1459 or 2042043_._3_._peg_._2001 | -
rxn10322_c: isopentadecanoyl-lipoteichoic acid synthesis (n=24), unlinked, D-alanine substituted | 24 ATP + 24 D-Alanine + Isopentadecanoyllipoteichoic acid (n=24), linked, unsubstituted → 24 PPi + 24 AMP + 48 H+ + Isopentadecanoyllipoteichoic acid (n=24), linked, D-alanine substituted | cytosol | - | 2042043_._3_._peg_._253 | -
rxn05450_c: 14-methyl-trans-pentadec-2-enoyl-ACP:NAD+ oxidoreductase (A-specific) | NADH + H+ + 14-methyl-trans-pentadec-2-enoyl-ACP → NAD + 14-methyl-pentadecanoyl-ACP | cytosol | 1.3.1.0 | 2042043_._3_._peg_._1004 | -
rxn03406_c: Undecaprenyl-diphospho-N-acetylmuramoyl-(N-acetylglucosamine)- | ATP + NH3 + Undecaprenyl-diphospho-N-acetylmuramoyl-(N-acetylglucosamine)-L-alanyl-D-glutamyl-L-lysyl-D-alanyl-D-alanine → ADP + Phosphate + H+ + Undecaprenyl-diphospho-N-acetylmuramoyl-(N-acetylglucosamine)-L-alanyl-D-glutaminyl-L-lysyl-D-alanyl-D-alanine | cytosol | 6.3.1.2 | 2042043_._3_._peg_._1886 | -
rxn05448_c: 10-methyl-trans-undec-2-enoyl-ACP:NAD+ oxidoreductase (A-specific) | NADH + H+ + 10-methyl-trans-undec-2-enoyl-ACP → NAD + 10-methyl-undecanoyl-ACP | cytosol | 1.3.1.0 | 2042043_._3_._peg_._1004 | -
rxn05425_c: 10-methyl-undecanoyl-ACP:malonyl-[acyl-carrier-protein] C-acyltransferase (decarboxylating) | Malonyl-acyl-carrierprotein- + 10-methyl-undecanoyl-ACP → CO2 + ACP + 12-methyl-3-oxo-tridecanoyl-ACP | cytosol | 2.3.1.0 | 2042043_._3_._peg_._994 and 2042043_._3_._peg_._998 | -
rxn05446_c: 6-methyl-trans-hept-2-enoyl-ACP:NAD+ oxidoreductase (A-specific) | NADH + H+ + 6-methyl-trans-hept-2-enoyl-ACP → NAD + 6-methyl-heptanoyl-ACP | cytosol | 1.3.1.0 | 2042043_._3_._peg_._1004 | -
rxn05417_c: 6-methyl-heptanoyl-ACP:malonyl-[acyl-carrier-protein] C-acyltransferase (decarboxylating) | Malonyl-acyl-carrierprotein- + 6-methyl-heptanoyl-ACP → CO2 + ACP + 8-methyl-3-oxo-nonanoyl-ACP | cytosol | 2.3.1.0 | 2042043_._3_._peg_._994 and 2042043_._3_._peg_._998 | -
rxn09562_c: guanylate kinase (GMP:dATP) | H+ + dATP + GMP ⇌ GDP + dADP | cytosol | - | 2042043_._3_._peg_._182 | -
rxn03282_c: rxn03282 | NAD + 5beta-Cholestane-3alpha,7alpha,26-triol ⇌ NADH + H+ + 3alpha,7alpha-Dihydroxy-5beta-cholestan-26-al | cytosol | 1.1.1.1 | 2042043_._3_._peg_._1321 | -
rxn01259_c: Isomaltose 6-alpha-D-glucanohydrolase | H2O + Brachiose → 2 D-Glucose | cytosol | 3.2.1.10 | 2042043_._3_._peg_._1054 | -
rxn13784_c: RNA transcription | → RNA transcription | cytosol | - | 2042043_._3_._peg_._157 and 2042043_._3_._peg_._1761 and 2042043_._3_._peg_._363 and 2042043_._3_._peg_._395 and 2042043_._3_._peg_._512 and 2042043_._3_._peg_._513 and 2042043_._3_._peg_._545 and 2042043_._3_._peg_._59 and 2042043_._3_._peg_._60 | -
rxn08306_c: CDP-diacylglycerol synthetase (n-C12:0) | CTP + 1,2-didodecanoyl-sn-glycerol 3-phosphate ⇌ PPi + H+ + CDP-1,2-didodecanoylglycerol | cytosol | 2.7.7.41 | 2042043_._3_._peg_._1756 | -
rxn02379_c: alpha-D-Hexose 1-phosphate 1,6-phosphomutase | alpha-D-Hexose 1-phosphate ⇌ alpha-D-Hexose 6-phosphate | cytosol | 5.4.2.2 | 2042043_._3_._peg_._1057 | -
rxn03618_c: formaldehyde:NAD+ oxidoreductase (mycothiol-formylating) | NAD + Formaldehyde + Mycothiol ⇌ NADH + H+ + S-Formylmycothiol | cytosol | 1.2.1.-, 1.2.1.66 | 2042043_._3_._peg_._2023 | -
rxn10321_c: isotetradecanoyl-lipoteichoic acid synthesis (n=24), unlinked, D-alanine substituted | 24 ATP + 24 D-Alanine + Isotetradecanoyllipoteichoic acid (n=24), linked, unsubstituted → 24 PPi + 24 AMP + 48 H+ + Isotetradecanoyllipoteichoic acid (n=24), linked, D-alanine substituted | cytosol | - | 2042043_._3_._peg_._253 | -
rxn12643_c: aminopeptidase | H2O + Ala-Leu → L-Alanine + L-Leucine | cytosol | 3.4.13.18 | 2042043_._3_._peg_._1600 or 2042043_._3_._peg_._193 | -
rxn05872_c: Secondary_alcohol:NAD+ oxidoreductase | NAD + Secondary alcohol ⇌ NADH + H+ + Ketone | cytosol | 1.1.1.1 | 2042043_._3_._peg_._1321 | -
rxn10299_c: myristoyl-lipoteichoic acid synthesis (n=24), linked, glucose substituted | 24 UDP-glucose + Myristoyllipoteichoic acid (n=24), linked, unsubstituted ⇌ 24 UDP + Myristoyllipoteichoic acid (n=24), linked, glucose substituted | cytosol | 2.4.1.52 | 2042043_._3_._peg_._1250 | -
rxn13782_c: Protein biosynthesis | → Protein biosynthesis | cytosol | - | (2042043_._3_._peg_._1893 or 2042043_._3_._peg_._578) and (2042043_._3_._peg_._532 or 2042043_._3_._peg_._643) and 2042043_._3_._peg_._1262 and 2042043_._3_._peg_._1263 and 2042043_._3_._peg_._1264 and 2042043_._3_._peg_._1285 and 2042043_._3_._peg_._1326 and 2042043_._3_._peg_._1395 and 2042043_._3_._peg_._1419 and 2042043_._3_._peg_._1442 and 2042043_._3_._peg_._1469 and 2042043_._3_._peg_._1470 and 2042043_._3_._peg_._1562 and 2042043_._3_._peg_._1569 and 2042043_._3_._peg_._1573 and 2042043_._3_._peg_._170 and 2042043_._3_._peg_._1751 and 2042043_._3_._peg_._179 and 2042043_._3_._peg_._1829 and 2042043_._3_._peg_._1832 and 2042043_._3_._peg_._194 and 2042043_._3_._peg_._195 and 2042043_._3_._peg_._333 and 2042043_._3_._peg_._364 and 2042043_._3_._peg_._371 and 2042043_._3_._peg_._373 and 2042043_._3_._peg_._375 and 2042043_._3_._peg_._397 and 2042043_._3_._peg_._398 and 2042043_._3_._peg_._404 and 2042043_._3_._peg_._515 and 2042043_._3_._peg_._516 and 2042043_._3_._peg_._518 and 2042043_._3_._peg_._519 and 2042043_._3_._peg_._520 and 2042043_._3_._peg_._521 and 2042043_._3_._peg_._522 and 2042043_._3_._peg_._523 and 2042043_._3_._peg_._524 and 2042043_._3_._peg_._525 and 2042043_._3_._peg_._526 and 2042043_._3_._peg_._527 and 2042043_._3_._peg_._528 and 2042043_._3_._peg_._529 and 2042043_._3_._peg_._530 and 2042043_._3_._peg_._531 and 2042043_._3_._peg_._533 and 2042043_._3_._peg_._534 and 2042043_._3_._peg_._535 and 2042043_._3_._peg_._536 and 2042043_._3_._peg_._537 and 2042043_._3_._peg_._538 and 2042043_._3_._peg_._542 and 2042043_._3_._peg_._543 and 2042043_._3_._peg_._544 and 2042043_._3_._peg_._546 and 2042043_._3_._peg_._551 and 2042043_._3_._peg_._552 and 2042043_._3_._peg_._568 and 2042043_._3_._peg_._569 and 2042043_._3_._peg_._582 and 2042043_._3_._peg_._590 and 2042043_._3_._peg_._677 and 2042043_._3_._peg_._723 and 2042043_._3_._peg_._767 and 2042043_._3_._peg_._768 and 2042043_._3_._peg_._769 and 2042043_._3_._peg_._786 and 2042043_._3_._peg_._787 and 2042043_._3_._peg_._792 and 2042043_._3_._peg_._832 and 2042043_._3_._peg_._836 and 2042043_._3_._peg_._940 and 2042043_._3_._peg_._941 and 2042043_._3_._peg_._958 | -
rxn08310_c: CDP-diacylglycerol synthetase (n-C16:1) | CTP + 1,2-dihexadec-9-enoyl-sn-glycerol 3-phosphate ⇌ PPi + H+ + CDP-1,2-dihexadec-9-enoylglycerol | cytosol | 2.7.7.41 | 2042043_._3_._peg_._1756 | -
rxn10224_c: anteisopentadecanoyl-phosphatidate cytidylyltransferase | CTP + 1,2-dianteisopentadecanoyl-sn-glycerol 3-phosphate ⇌ PPi + H+ + CDP-1,2-dianteisopentadecanoylglycerol | cytosol | 2.7.7.41 | 2042043_._3_._peg_._1756 | -
rxn10316_c: palmitoyl-lipoteichoic acid synthesis (n=24), unlinked, D-alanine substituted | 24 ATP + 24 D-Alanine + Palmitoyllipoteichoic acid (n=24), linked, unsubstituted → 24 PPi + 24 AMP + 48 H+ + Palmitoyllipoteichoic acid (n=24), linked, D-alanine substituted | cytosol | - | 2042043_._3_._peg_._253 | -
rxn10324_c: isohexadecanoyl-lipoteichoic acid synthesis (n=24), unlinked, D-alanine substituted | 24 ATP + 24 D-Alanine + Isohexadecanoyllipoteichoic acid (n=24), linked, unsubstituted → 24 PPi + 24 AMP + 48 H+ + Isohexadecanoyllipoteichoic acid (n=24), linked, D-alanine substituted | cytosol | - | 2042043_._3_._peg_._253 | -
rxn09989_c: Maltodextrin glucosidase (dextrin) | 5 H2O + Dextrin → 6 D-Glucose | cytosol | - | 2042043_._3_._peg_._1054 | -
rxn10305_c: anteisopentadecanoyl-lipoteichoic acid synthesis (n=24), linked, glucose substituted | 24 UDP-glucose + Anteisopentadecanoyllipoteichoic acid (n=24), linked, unsubstituted ⇌ 24 UDP + Anteisopentadecanoyllipoteichoic acid (n=24), linked, glucose substituted | cytosol | 2.4.1.52 | 2042043_._3_._peg_._1250 | -
rxn02737_c: UDPglucosamine 4-epimerase | UDP-glucosamine ⇌ UDP-galactosamine | cytosol | 5.1.3.16 | 2042043_._3_._peg_._1868 | -
rxn08025_c: Arbutin 6-phosphate glucohydrolase | H2O + Arbutin-6P ⇌ D-glucose-6-phosphate + Quinol | cytosol | 3.2.1.86 | 2042043_._3_._peg_._1951 or 2042043_._3_._peg_._2031 or 2042043_._3_._peg_._646 | -
rxn06062_c: O-Acylcarnitine acylhydrolase | H2O + O-Acylcarnitine ⇌ Carboxylic acid + H+ + Carnitine | cytosol | 3.1.1.28 | 2042043_._3_._peg_._99 | -
rxn07056_c: rxn07056 | H2O + Amide ⇌ NH3 + Carboxylic acid | cytosol | 3.5.1.1, 3.5.1.12, 3.5.1.19 | 2042043_._3_._peg_._2037 | -
rxn09992_c: 6-phospho-beta-glucosidase | H2O + Salicin-6P → D-glucose-6-phosphate + Saligenin | cytosol | - | 2042043_._3_._peg_._1951 or 2042043_._3_._peg_._2031 or 2042043_._3_._peg_._646 | -
rxn01754_c: ATP:erythritol 4-phosphotransferase | ATP + Phycite ⇌ ADP + D-Erythritol 4-phosphate | cytosol | 2.7.1.27 | 2042043_._3_._peg_._1050 | -
rxn05460_c: 3-Oxooctodecanoyl-ACP:malonyl-[acyl-carrier-protein] C-acyltransferase (decarboxylating) | hexadecanoyl-acp + Malonyl-acyl-carrierprotein- → CO2 + ACP + 3-Oxooctodecanoyl-ACP | cytosol | 2.3.1.0 | 2042043_._3_._peg_._994 and 2042043_._3_._peg_._998 | -
rxn04132_c: rxn04132 | H2O + 5-Hydroxyisourate → CO2 + H+ + (R)-Allantoin | cytosol | - | - | -
rxn08793_c: L-Lactate dehydrogenase (menaquinone) | L-Lactate + Menaquinone 8 → Pyruvate + Menaquinol 8 | cytosol | 1.1.2.3 | 2042043_._3_._peg_._1333 or 2042043_._3_._peg_._2 or 2042043_._3_._peg_._2049 | -
rxn10323_c: anteisopentadecanoyl-lipoteichoic acid synthesis (n=24), unlinked, D-alanine substituted | 24 ATP + 24 D-Alanine + Anteisopentadecanoyllipoteichoic acid (n=24), linked, unsubstituted → 24 PPi + 24 AMP + 47 H+ + Anteisopentadecanoyllipoteichoic acid (n=24), linked, D-alanine substituted | cytosol | - | 2042043_._3_._peg_._253 | -
rxn06197_c: ATP:protein-L-histidine N(pi)-phosphotransferase | ATP + Protein histidine ⇌ ADP + H+ + Protein N-pros-phosphohistidine | cytosol | 2.7.13.1 | 2042043_._3_._peg_._1053 or 2042043_._3_._peg_._1076 or 2042043_._3_._peg_._1314 or 2042043_._3_._peg_._632 | -
rxn10303_c: isotetradecanoyl-lipoteichoic acid synthesis (n=24), linked, glucose substituted | 24 UDP-glucose + Isotetradecanoyllipoteichoic acid (n=24), linked, unsubstituted ⇌ 24 UDP + Isotetradecanoyllipoteichoic acid (n=24), linked, glucose substituted | cytosol | 2.4.1.52 | 2042043_._3_._peg_._1250 | -
rxn08312_c: CDP-diacylglycerol synthetase (n-C18:1) | CTP + 1,2-dioctadec-11-enoyl-sn-glycerol 3-phosphate ⇌ PPi + H+ + CDP-1,2-dioctadec-11-enoylglycerol | cytosol | 2.7.7.41 | 2042043_._3_._peg_._1756 | -
rxn06750_c: rxn06750 | CMP-N-acetylneuraminate + GM2 ⇌ CMP + H+ + GD2 | cytosol | 2.4.99.8 | 2042043_._3_._peg_._186 | -
rxn12206_c: malonate carboxy-lyase (biotin-independent/biotin-dependent) | H+ + Malonate → CO2 + Acetate | cytosol | 4.1.1.88, 4.1.1.89 | 2042043_._3_._peg_._1944 and 2042043_._3_._peg_._1946 and 2042043_._3_._peg_._1946 | -
rxn08309_c: CDP-diacylglycerol synthetase (n-C16:0) | CTP + 1,2-dihexadecanoyl-sn-glycerol 3-phosphate ⇌ PPi + H+ + CDP-1,2-dihexadecanoylglycerol | cytosol | 2.7.7.41 | 2042043_._3_._peg_._1756 | -
rxn05445_c: 4-methyl-trans-pent-2-enoyl-ACP:NAD+ oxidoreductase (A-specific) | NADH + H+ + 4-methyl-trans-pent-2-enoyl-ACP → NAD + 4-methyl-pentanoyl-ACP | cytosol | 1.3.1.0 | 2042043_._3_._peg_._1004 | -
rxn05413_c: 4-methyl-pentanoyl-ACP:malonyl-[acyl-carrier-protein] C-acyltransferase (decarboxylating) | Malonyl-acyl-carrierprotein- + 4-methyl-pentanoyl-ACP → CO2 + ACP + 6-methyl-3-oxo-heptanoyl-ACP | cytosol | 2.3.1.0 | 2042043_._3_._peg_._994 and 2042043_._3_._peg_._998 | -
rxn05449_c: 12-methyl-trans-tridec-2-enoyl-ACP:NAD+ oxidoreductase (A-specific) | NADH + H+ + 12-methyl-trans-tridec-2-enoyl-ACP → NAD + 12-methyl-tridecanoyl-ACP | cytosol | 1.3.1.0 | 2042043_._3_._peg_._1004 | -
rxn05429_c: 12-methyl-tridecanoyl-ACP:malonyl-[acyl-carrier-protein] C-acyltransferase (decarboxylating) | Malonyl-acyl-carrierprotein- + 12-methyl-tridecanoyl-ACP → CO2 + ACP + 14-methyl-3-oxo-pentadecanoyl-ACP | cytosol | 2.3.1.0 | 2042043_._3_._peg_._994 and 2042043_._3_._peg_._998 | -
rxn06870_c: [Protein]-L-serine epimerase | Protein serine ⇌ [Protein]-D-serine | cytosol | 5.1.1.16 | 2042043_._3_._peg_._685 | -
rxn00773_c: ADP:D-ribose-5-phosphate adenylyltransferase | ADP + ribose-5-phosphate ⇌ Phosphate + ADPribose | cytosol | 2.7.7.35 | 2042043_._3_._peg_._1248 | -
rxn06728_c: CMP-N-acetylneuraminate:alpha-N-acetylneuraminyl-2,3-beta-D-galactoside alpha-2,8-N-acetylneuraminyltransferase | CMP-N-acetylneuraminate + alpha-N-Acetylneuraminyl-2,3-beta-D-galactosyl-R ⇌ CMP + H+ + alpha-N-Acetylneuraminyl-2,8-alpha-N-acetylneuraminyl-2,3-beta-D- galactosyl-R | cytosol | 2.4.99.8 | 2042043_._3_._peg_._186 | -
rxn10306_c: isohexadecanoyl-lipoteichoic acid synthesis (n=24), linked, glucose substituted | 24 UDP-glucose + Isohexadecanoyllipoteichoic acid (n=24), linked, unsubstituted ⇌ 24 UDP + Isohexadecanoyllipoteichoic acid (n=24), linked, glucose substituted | cytosol | 2.4.1.52 | 2042043_._3_._peg_._1250 | -
rxn02391_c: Lysolecithin 2,3-acylmutase | 3-Lysolecithin ⇌ 2-Lysolecithin | cytosol | 5.4.1.1 | 2042043_._3_._peg_._654 | -
rxn10223_c: isopentadecanoyl-phosphatidate cytidylyltransferase | CTP + 1,2-diisopentadecanoyl-sn-glycerol 3-phosphate ⇌ PPi + H+ + CDP-1,2-diisopentadecanoylglycerol | cytosol | 2.7.7.41 | 2042043_._3_._peg_._1756 | -
rxn00608_c: 6-phospho-beta-D-glucosyl-(1->4)-D-glucose 6-phosphoglucohydrolase | H2O + cellobiose 6-phoshate → D-Glucose + D-glucose-6-phosphate | cytosol | 3.2.1.86 | (2042043_._3_._peg_._1951 or 2042043_._3_._peg_._2031 or 2042043_._3_._peg_._646) or (2042043_._3_._peg_._1951 or 2042043_._3_._peg_._2031 or 2042043_._3_._peg_._646) | -
rxn05447_c: 8-methyl-trans-non-2-enoyl-ACP:NAD+ oxidoreductase (A-specific) | NADH + H+ + 8-methyl-trans-non-2-enoyl-ACP → NAD + 8-methyl-nonanoyl-ACP | cytosol | 1.3.1.0 | 2042043_._3_._peg_._1004 | -
rxn05421_c: 8-methyl-nonanoyl-ACP:malonyl-[acyl-carrier-protein] C-acyltransferase (decarboxylating) | Malonyl-acyl-carrierprotein- + 8-methyl-nonanoyl-ACP → CO2 + ACP + 10-methyl-3-oxo-undecanoyl-ACP | cytosol | 2.3.1.0 | 2042043_._3_._peg_._994 and 2042043_._3_._peg_._998 | -
rxn03409_c: Undecaprenyl-diphospho-N-acetylmuramoyl-(N-acetylglucosamine)- | ATP + NH3 + Undecaprenyl-diphospho-N-acetylmuramoyl--N-acetylglucosamine-L-ala-D-glu-meso-2-6-diaminopimeloyl-D-ala-D-ala → ADP + Phosphate + H+ + Undecaprenyl-diphospho-N-acetylmuramoyl-(N-acetylglucosamine)-L-alanyl-D-glutaminyl-meso-2,6-diaminopimeloyl-D-alanyl-D-alanine | cytosol | 6.3.1.2 | 2042043_._3_._peg_._1886 | -
rxn10052_c: adenylate kinase (Inorganic triphosphate) | AMP + Triphosphate ⇌ ADP + PPi | cytosol | - | 2042043_._3_._peg_._540 | -
rxn04133_c: rxn04133 | H2O + 5-Hydroxyisourate → CO2 + H+ + Allantoin | cytosol | - | - | -
rxn09296_c: hydrogen peroxide reductase (thioredoxin) | H2O2 + trdrd → 2 H2O + trdox | cytosol | 1.11.1.- | Thioredoxin | -
rxn05464_c: trans-Octodec-2-enoyl-ACP:NAD+ oxidoreductase (A-specific) | NADH + H+ + trans-Octodec-2-enoyl-ACP → NAD + Octodecanoyl-ACP | cytosol | 1.3.1.0 | 2042043_._3_._peg_._1004 | -
rxn06759_c: rxn06759 | CMP-N-acetylneuraminate + GM1 ⇌ CMP + H+ + GD1b | cytosol | 2.4.99.8 | 2042043_._3_._peg_._186 | -
rxn08307_c: CDP-diacylglycerol synthetase (n-C14:0) | CTP + 1,2-ditetradecanoyl-sn-glycerol 3-phosphate ⇌ PPi + H+ + CDP-1,2-ditetradecanoylglycerol | cytosol | 2.7.7.41 | 2042043_._3_._peg_._1756 | -
rxn12225_c: 2-octaprenylphenol hydroxylase | O2 + 2 2-Octaprenylphenol → 2 2-Octaprenyl-6-hydroxyphenol | cytosol | - | - | -
rxn10192_c: CDP-glycerol:poly(glycerophosphate) glycerophosphotransferase | 45 CDPglycerol + N-Acetyl-beta-D-mannosaminyl-1,4-N-acetyl-D- glucosaminyldiphosphoundecaprenol → 45 CMP + 45 H+ + Prenol-45n teichoic acid | cytosol | 2.7.8.12 | - | -
rxn10193_c: Poly(glycerol-phosphate) alpha-glucosyltransferase | 45 UDP-glucose + Prenol-45n teichoic acid ⇌ 45 UDP + Prenol-45n teichoic acid-glucose substituted | cytosol | 2.4.1.52 | 2042043_._3_._peg_._1250 | -
rxn10191_c: D-alanine-poly(phosphoribitol) ligase | 45 ATP + 45 D-Alanine + Prenol-45n teichoic acid → 45 PPi + 45 AMP + 90 H+ + Prenol-45n teichoic acid-alanine substituted | cytosol | 6.1.1.13 | 2042043_._3_._peg_._250 and 2042043_._3_._peg_._251 and 2042043_._3_._peg_._253 | -
rxn10197_c: TECA4S | H2O + 30 UDP-glucose + 30 UDP-N-acetyl-D-galactosamine → 30 UDP + 30 H+ + 30 UMP + tcam | cytosol | - | - | -
rxn08815_c: Lysophospholipase L1 (2-acylglycerophosphoglycerol, n-C18:0) (periplasm) | H+ + ocdca + Glycerophosphoglycerol → H2O + 1-Acyl-sn-glycero-3-phosphoglycerol octadecanoyl | cytosol | 3.1.1.5 | - | -
rxn09163_c: Phospholipase A2 (phosphatidylglycerol, n-C18:0) (periplasm) | H+ + ocdca + 1-Acyl-sn-glycero-3-phosphoglycerol octadecanoyl → H2O + Phosphatidylglycerol dioctadecanoyl | cytosol | 3.1.1.4 | - | -
rxn10336_c: stearoyl-cardiolipin synthase | 2 Phosphatidylglycerol dioctadecanoyl → Glycerol + Stearoylcardiolipin (B. subtilis) | cytosol | - | - | -
rxn03891_c: trans-hexaprenyltranstransferase | Isopentenyldiphosphate + all-trans-Hexaprenyl diphosphate → PPi + H+ + all-trans-Heptaprenyl diphosphate | cytosol | 2.5.1.-, 2.5.1.30 | - | -
rxn12008_c: rxn12008 | Isopentenyldiphosphate + all-trans-Heptaprenyl diphosphate → PPi + H+ + Farnesylfarnesylgeraniol | cytosol | 2.5.1.- | - | -
rxn10482_c: cob(II)yrinic acid a,c-diamide reductase | NAD + H+ + 2 Cob(I)yrinate diamide → NADH + 2 Cob(II)yrinate diamide | cytosol | - | - | -
rxn12224_c: 2-octaprenyl-6-methoxyphenol hydroxylase | O2 + 2-Octaprenyl-6-methoxyphenol → H2O + 2-Octaprenyl-6-methoxy-1,4-benzoquinone | cytosol | - | - | -
rxn08843_c: Lysophospholipase L2 (2-acylglycerophosphoethanolamine, n-C18:0) | H+ + Glycerophosphoethanolamine + ocdca → H2O + 2-Acyl-sn-glycero-3-phosphoethanolamine (n-C18:0) | cytosol | 3.1.1.5 | - | -
rxn09135_c: Phospholipase A1 (phosphatidylethanolamine, n-C18:0) (periplasm) | H+ + ocdca + 2-Acyl-sn-glycero-3-phosphoethanolamine (n-C18:0) → H2O + phosphatidylethanolamine dioctadecanoyl | cytosol | 3.1.1.32 | - | -
rxn06672_c: biotin-carboxyl-carrier-protein:carbon-dioxide ligase (ADP-forming) | ATP + H2CO3 + Holo-[carboxylase] ⇌ ADP + Phosphate + H+ + Carboxybiotin-carboxyl-carrier protein | cytosol | 6.3.4.14 | 2042043_._3_._peg_._1001 and 2042043_._3_._peg_._1005 and 2042043_._3_._peg_._999 | -
rxn06673_c: Acetyl-CoA:carbon-dioxide ligase (ADP-forming) | Acetyl-CoA + Carboxybiotin-carboxyl-carrier protein → Malonyl-CoA + Holo-[carboxylase] | cytosol | 6.4.1.2 | 2042043_._3_._peg_._1002 and 2042043_._3_._peg_._1003 | -
rxn06372_c: S-Adenosyl-L-methionine:unsaturated-phospholipid methyltransferase (methenylating) | S-Adenosyl-L-methionine + Phospholipid olefinic fatty acid ⇌ S-Adenosyl-homocysteine + H+ + Phospholipid methylene fatty acid | cytosol | 2.1.1.16 | 2042043_._3_._peg_._1876 | -
rxn04049_c: precorrin-5 C1-methyltransferase | S-Adenosyl-homocysteine + H+ + Acetaldehyde + Cobalt-precorrin 6 → H2O + S-Adenosyl-L-methionine + Cobalt-precorrin 5 | cytosol | 2.1.1.- | - | -
rxn04046_c: Cobalt-precorrin-2 C(20)-methyltransferase | S-Adenosyl-homocysteine + Cobalt-precorrin 3 → S-Adenosyl-L-methionine + 2 H+ + Cobalt-precorrin 2 | cytosol | 2.1.1.151 | - | -
rxn04051_c: precorrin-6Y C5,15-methyltransferase (decarboxylating) | CO2 + 2 S-Adenosyl-homocysteine + H+ + Cobalt-precorrin 8 → 2 S-Adenosyl-L-methionine + Cobalt-precorrin 6B | cytosol | 2.1.1.132 | - | -
rxn13661_c: S-adenosylmethione:2-demthylmenaquinone methyltransferase (menaquinone 7) | S-Adenosyl-homocysteine + H+ + Menaquinone 7 → S-Adenosyl-L-methionine + 2dmmq7 | cytosol | - | - | -
rxn05267_c: 1,4-dihydroxy-2-naphthoate octaprenyltransferase | NADH + CO2 + PPi + H+ + 2dmmq7 → NAD + 1-4-Dihydroxy-2-naphthoate + all-trans-Heptaprenyl diphosphate | cytosol | - | - | -